# Purine metabolism - Mycobacterium avium subsp. paratuberculosis MAP4
KEGG pathway mao00230
Organism: Mycobacterium avium subsp. paratuberculosis MAP4 (Prokaryotes > Bacteria > Actinomycetota > Mycobacterium)
The steps and any description are KEGG's general ones. This genome's genes are matched to them by orthology.
Only part of this genome's gene assignments is listed here.
Class: Metabolism > Nucleotide metabolism

[De novo purine biosynthesis, PRPP + glutamine => IMP (module M00048, complete in this genome)]
Step 1: 5-Phospho-alpha-D-ribose 1-diphosphate + L-Glutamine => 5-Phosphoribosylamine. 5-Phosphoribosylamine + Diphosphate + L-Glutamate <=> L-Glutamine + 5-Phospho-alpha-D-ribose 1-diphosphate + H2O (R01072, EC 2.4.2.14). Catalysed by amidophosphoribosyltransferase: MAP4_3228.
Step 2: 5-Phosphoribosylamine => 5'-Phosphoribosylglycinamide. ATP + 5-Phosphoribosylamine + Glycine <=> ADP + Orthophosphate + 5'-Phosphoribosylglycinamide (R04144, EC 6.3.4.13). Catalysed by phosphoribosylamine---glycine ligase: MAP4_3259.
Step 3: 5'-Phosphoribosylglycinamide => 5'-Phosphoribosyl-N-formylglycinamide. 10-Formyltetrahydrofolate + 5'-Phosphoribosylglycinamide <=> Tetrahydrofolate + 5'-Phosphoribosyl-N-formylglycinamide (R04325, EC 2.1.2.2). Catalysed by phosphoribosylglycinamide formyltransferase 1: MAP4_2958. Alternatively: Formate + ATP + 5'-Phosphoribosylglycinamide <=> ADP + Orthophosphate + 5'-Phosphoribosyl-N-formylglycinamide (R06974, EC 6.3.1.21). Catalysed by phosphoribosylglycinamide formyltransferase 2: MAP4_3986.
Step 4: 5'-Phosphoribosyl-N-formylglycinamide => 2-(Formamido)-N1-(5'-phosphoribosyl)acetamidine. ATP + 5'-Phosphoribosyl-N-formylglycinamide + L-Glutamine + H2O <=> ADP + Orthophosphate + 2-(Formamido)-N1-(5'-phosphoribosyl)acetamidine + L-Glutamate (R04463, EC 6.3.5.3). Catalysed by phosphoribosylformylglycinamidine synthase subunit PurS: MAP4_3241; phosphoribosylformylglycinamidine synthase subunit PurQ / glutaminase: MAP4_3240; phosphoribosylformylglycinamidine synthase subunit PurL: MAP4_3231.
Step 5: 2-(Formamido)-N1-(5'-phosphoribosyl)acetamidine => Aminoimidazole ribotide. ATP + 2-(Formamido)-N1-(5'-phosphoribosyl)acetamidine <=> ADP + Orthophosphate + Aminoimidazole ribotide (R04208, EC 6.3.3.1). Catalysed by phosphoribosylformylglycinamidine cyclo-ligase: MAP4_3227.
Step 6: Aminoimidazole ribotide => 5-Carboxyamino-1-(5-phospho-D-ribosyl)imidazole. ATP + Aminoimidazole ribotide + HCO3- <=> ADP + Orthophosphate + 5-Carboxyamino-1-(5-phospho-D-ribosyl)imidazole (R07404, EC 6.3.4.18). Catalysed by 5-(carboxyamino)imidazole ribonucleotide synthase: MAP4_0388.
Step 7: 5-Carboxyamino-1-(5-phospho-D-ribosyl)imidazole <=> 1-(5-Phospho-D-ribosyl)-5-amino-4-imidazolecarboxylate (R07405, EC 5.4.99.18). Catalysed by 5-(carboxyamino)imidazole ribonucleotide mutase: MAP4_0389.
Step 8: 1-(5-Phospho-D-ribosyl)-5-amino-4-imidazolecarboxylate <=> 1-(5'-Phosphoribosyl)-5-amino-4-(N-succinocarboxamide)-imidazole. ATP + 1-(5-Phospho-D-ribosyl)-5-amino-4-imidazolecarboxylate + L-Aspartate <=> ADP + Orthophosphate + 1-(5'-Phosphoribosyl)-5-amino-4-(N-succinocarboxamide)-imidazole (R04591, EC 6.3.2.6). Catalysed by phosphoribosylaminoimidazole-succinocarboxamide synthase: MAP4_3251.
Step 9: 1-(5'-Phosphoribosyl)-5-amino-4-(N-succinocarboxamide)-imidazole <=> 1-(5'-Phosphoribosyl)-5-amino-4-imidazolecarboxamide. 1-(5'-Phosphoribosyl)-5-amino-4-(N-succinocarboxamide)-imidazole <=> Fumarate + 1-(5'-Phosphoribosyl)-5-amino-4-imidazolecarboxamide (R04559, EC 4.3.2.2). Catalysed by adenylosuccinate lyase: MAP4_3254.
Step 10: 1-(5'-Phosphoribosyl)-5-amino-4-imidazolecarboxamide => 1-(5'-Phosphoribosyl)-5-formamido-4-imidazolecarboxamide. 10-Formyltetrahydrofolate + 1-(5'-Phosphoribosyl)-5-amino-4-imidazolecarboxamide <=> Tetrahydrofolate + 1-(5'-Phosphoribosyl)-5-formamido-4-imidazolecarboxamide (R04560, EC 2.1.2.3). Catalysed by phosphoribosylaminoimidazolecarboxamide formyltransferase / IMP cyclohydrolase: MAP4_2957.
Step 11: 1-(5'-Phosphoribosyl)-5-formamido-4-imidazolecarboxamide <=> IMP. IMP + H2O <=> 1-(5'-Phosphoribosyl)-5-formamido-4-imidazolecarboxamide (R01127, EC 3.5.4.10). Catalysed by phosphoribosylaminoimidazolecarboxamide formyltransferase / IMP cyclohydrolase: MAP4_2957.

[Guanine ribonucleotide biosynthesis, IMP => GDP,GTP (module M00050, complete in this genome)]
Step 1: IMP => Xanthosine 5'-phosphate. IMP + NAD+ + H2O <=> Xanthosine 5'-phosphate + NADH + H+ (R01130, EC 1.1.1.205). Catalysed by IMP dehydrogenase: MAP4_4403, MAP4_4404.
Step 2: Xanthosine 5'-phosphate => GMP. ATP + Xanthosine 5'-phosphate + Ammonia <=> AMP + Diphosphate + GMP (R01230, EC 6.3.5.2). Catalysed by GMP synthase (glutamine-hydrolysing): MAP4_0288. Alternatively: ATP + Xanthosine 5'-phosphate + L-Glutamine + H2O <=> AMP + Diphosphate + GMP + L-Glutamate (R01231, EC 6.3.5.2). Catalysed by GMP synthase (glutamine-hydrolysing): MAP4_0288.
Step 3: GMP <=> GDP. ATP + GMP <=> ADP + GDP (R00332, EC 2.7.4.8). Catalysed by guanylate kinase: MAP4_2730.
Step 4: GDP <=> GTP. ATP + GDP <=> ADP + GTP (R00330, EC 2.7.4.6). Catalysed by nucleoside-diphosphate kinase: MAP4_1556.

[Adenine ribonucleotide biosynthesis, IMP => ADP,ATP (module M00049, complete in this genome)]
Step 1: IMP => N6-(1,2-Dicarboxyethyl)-AMP. GTP + IMP + L-Aspartate <=> GDP + Orthophosphate + N6-(1,2-Dicarboxyethyl)-AMP (R01135, EC 6.3.4.4). Catalysed by adenylosuccinate synthase: MAP4_3984.
Step 2: N6-(1,2-Dicarboxyethyl)-AMP => AMP. N6-(1,2-Dicarboxyethyl)-AMP <=> Fumarate + AMP (R01083, EC 4.3.2.2). Catalysed by adenylosuccinate lyase: MAP4_3254.
Step 3: AMP <=> ADP. ATP + AMP <=> 2 ADP (R00127, EC 2.7.4.3). Catalysed by adenylate kinase: MAP4_4324.
Step 4: ADP <=> ATP. ATP + NDP <=> ADP + Nucleoside triphosphate (R00331, EC 2.7.4.6). Catalysed by nucleoside-diphosphate kinase: MAP4_1556.

[Deoxyribonucleotide biosynthesis, ADP/GDP/CDP/UDP => dATP/dGTP/dCTP/dUTP (module M00053, complete in this genome)]
Step 1: ADP => dADP. dADP + Thioredoxin disulfide + H2O <=> Thioredoxin + ADP (R02017, EC 1.17.4.1). Catalysed by ribonucleoside-diphosphate reductase alpha chain: MAP4_0698; ribonucleoside-diphosphate reductase beta chain: MAP4_0100, MAP4_0703.
Step 2: dADP <=> dATP. ATP + dADP <=> ADP + dATP (R01137, EC 2.7.4.6). Catalysed by nucleoside-diphosphate kinase: MAP4_1556.
Step 3: New starting compound: GDP => dGDP. dGDP + Thioredoxin disulfide + H2O <=> GDP + Thioredoxin (R02019, EC 1.17.4.1). Catalysed by ribonucleoside-diphosphate reductase alpha chain: MAP4_0698; ribonucleoside-diphosphate reductase beta chain: MAP4_0100, MAP4_0703.
Step 4: dGDP <=> dGTP. ATP + dGDP <=> ADP + dGTP (R01857, EC 2.7.4.6). Catalysed by nucleoside-diphosphate kinase: MAP4_1556.
Step 5: New starting compound: CDP => dCDP. dCDP + Thioredoxin disulfide + H2O <=> Thioredoxin + CDP (R02024, EC 1.17.4.1). Catalysed by ribonucleoside-diphosphate reductase alpha chain: MAP4_0698; ribonucleoside-diphosphate reductase beta chain: MAP4_0100, MAP4_0703.
Step 6: dCDP => dCTP. ATP + dCDP <=> ADP + dCTP (R02326, EC 2.7.4.6). Catalysed by nucleoside-diphosphate kinase: MAP4_1556.
Step 7: New starting compound: UDP => dUDP. dUDP + Thioredoxin disulfide + H2O <=> Thioredoxin + UDP (R02018, EC 1.17.4.1). Catalysed by ribonucleoside-diphosphate reductase alpha chain: MAP4_0698; ribonucleoside-diphosphate reductase beta chain: MAP4_0100, MAP4_0703.
Step 8: dUDP => dUTP. ATP + dUDP <=> ADP + dUTP (R02331, EC 2.7.4.6). Catalysed by nucleoside-diphosphate kinase: MAP4_1556.

[Further reactions]
  Adenosine => Inosine. Adenosine + H2O <=> Inosine + Ammonia (R01560, EC 3.5.4.4). Catalysed by adenosine deaminase: MAP4_0341; purine-nucleoside/S-methyl-5'-thioadenosine phosphorylase / adenosine deaminase: MAP4_1935.
  Inosine <=> Hypoxanthine. Inosine + Orthophosphate <=> Hypoxanthine + alpha-D-Ribose 1-phosphate (R01863, EC 2.4.2.1). Catalysed by purine-nucleoside phosphorylase: MAP4_0350; purine-nucleoside/S-methyl-5'-thioadenosine phosphorylase / adenosine deaminase: MAP4_1935.
  Guanosine <=> Guanine. Guanosine + Orthophosphate <=> Guanine + alpha-D-Ribose 1-phosphate (R02147, EC 2.4.2.1). Catalysed by purine-nucleoside phosphorylase: MAP4_0350; purine-nucleoside/S-methyl-5'-thioadenosine phosphorylase / adenosine deaminase: MAP4_1935.
  D-Ribose 5-phosphate => 5-Phospho-alpha-D-ribose 1-diphosphate. ATP + D-Ribose 5-phosphate <=> AMP + 5-Phospho-alpha-D-ribose 1-diphosphate (R01049, EC 2.7.6.1). Catalysed by ribose-phosphate pyrophosphokinase: MAP4_2876.
  1-(5'-Phosphoribosyl)-5-amino-4-imidazolecarboxamide <=> 5-Amino-4-imidazolecarboxyamide. 1-(5'-Phosphoribosyl)-5-amino-4-imidazolecarboxamide + Diphosphate <=> 5-Amino-4-imidazolecarboxyamide + 5-Phospho-alpha-D-ribose 1-diphosphate (R04378, EC 2.4.2.7). Catalysed by adenine phosphoribosyltransferase: MAP4_2810.
  Hypoxanthine => IMP. IMP + Diphosphate <=> Hypoxanthine + 5-Phospho-alpha-D-ribose 1-diphosphate (R01132, EC 2.4.2.8). Catalysed by hypoxanthine phosphoribosyltransferase: MAP4_3428.
  Adenine <=> Deoxyadenosine. Deoxyadenosine + Orthophosphate <=> Adenine + 2-Deoxy-D-ribose 1-phosphate (R02557, EC 2.4.2.1). Catalysed by purine-nucleoside phosphorylase: MAP4_0350.
  dAMP <=> dADP. ATP + dAMP <=> ADP + dADP (R01547, EC 2.7.4.3). Catalysed by adenylate kinase: MAP4_4324.
  Deoxyadenosine => Deoxyinosine. Deoxyadenosine + H2O <=> Deoxyinosine + Ammonia (R02556, EC 3.5.4.4). Catalysed by adenosine deaminase: MAP4_0341.
  Deoxyinosine <=> Hypoxanthine. Deoxyinosine + Orthophosphate <=> Hypoxanthine + 2-Deoxy-D-ribose 1-phosphate (R02748, EC 2.4.2.1). Catalysed by purine-nucleoside phosphorylase: MAP4_0350.
  AMP <=> Adenine. AMP + Diphosphate <=> Adenine + 5-Phospho-alpha-D-ribose 1-diphosphate (R00190, EC 2.4.2.7). Catalysed by adenine phosphoribosyltransferase: MAP4_2810.
  Inosine => Hypoxanthine. Inosine + H2O <=> Hypoxanthine + D-Ribose (R01770, EC 3.2.2.1). Catalysed by purine nucleosidase: MAP4_0293.
  Adenosine <=> AMP. ATP + Adenosine <=> ADP + AMP (R00185, EC 2.7.1.20). Catalysed by adenosine kinase: MAP4_1886.
  Adenosine => Adenine. Adenosine + H2O <=> Adenine + D-Ribose (R01245, EC 3.2.2.1). Catalysed by purine nucleosidase: MAP4_0293.
  Adenosine <=> Adenine. Adenosine + Orthophosphate <=> Adenine + alpha-D-Ribose 1-phosphate (R01561, EC 2.4.2.1). Catalysed by purine-nucleoside phosphorylase: MAP4_0350; purine-nucleoside/S-methyl-5'-thioadenosine phosphorylase / adenosine deaminase: MAP4_1935.
  Xanthine => Xanthosine 5'-phosphate. Xanthosine 5'-phosphate + Diphosphate <=> Xanthine + 5-Phospho-alpha-D-ribose 1-diphosphate (R02142, EC 2.4.2.8). Catalysed by hypoxanthine phosphoribosyltransferase: MAP4_3428.
  Xanthosine => Xanthine. Xanthosine + H2O <=> Xanthine + D-Ribose (R02143, EC 3.2.2.1). Catalysed by purine nucleosidase: MAP4_0293.
  Xanthosine <=> Xanthine. Xanthosine + Orthophosphate <=> Xanthine + alpha-D-Ribose 1-phosphate (R02297, EC 2.4.2.1). Catalysed by purine-nucleoside phosphorylase: MAP4_0350.
  ADP => P1,P4-Bis(5'-adenosyl)tetraphosphate. ADP + ATP <=> Orthophosphate + P1,P4-Bis(5'-adenosyl)tetraphosphate (R00126, EC 2.7.7.53). Catalysed by ATP adenylyltransferase: MAP4_1101.
  ATP => AMP. ATP + H2O <=> AMP + Diphosphate (R00087, EC 3.6.1.9). Catalysed by nucleoside triphosphate diphosphatase: MAP4_2871.
  ATP => 3',5'-Cyclic AMP. ATP <=> 3',5'-Cyclic AMP + Diphosphate (R00089, EC 4.6.1.1). Catalysed by adenylate cyclase: MAP4_1121, MAP4_1315, MAP4_2529, MAP4_3442, MAP4_4391.
  GMP => IMP. IMP + Ammonia + NADP+ <=> GMP + NADPH + H+ (R01134, EC 1.7.1.7). Catalysed by GMP reductase: MAP4_2283.
  Guanosine => Guanine. Guanosine + H2O <=> Guanine + D-Ribose (R01677, EC 3.2.2.1). Catalysed by purine nucleosidase: MAP4_0293.
  Guanine => GMP. GMP + Diphosphate <=> Guanine + 5-Phospho-alpha-D-ribose 1-diphosphate (R01229, EC 2.4.2.8). Catalysed by hypoxanthine phosphoribosyltransferase: MAP4_3428.
  dGTP => dGMP. dGTP + H2O <=> dGMP + Diphosphate (R01855, EC 3.6.1.-). Catalysed by XTP/dITP diphosphohydrolase: MAP4_1403.
  dGMP <=> dGDP. ATP + dGMP <=> ADP + dGDP (R02090, EC 2.7.4.8). Catalysed by guanylate kinase: MAP4_2730.
  N6-Succino-2-amino-2'-deoxyadenylate => dZMP. N6-Succino-2-amino-2'-deoxyadenylate <=> dZMP + Fumarate (R12851, EC 4.3.2.2). Catalysed by adenylosuccinate lyase: MAP4_3254.
  dZMP => dZDP. dZMP + ATP <=> dZDP + ADP (R12852, EC 2.7.4.8). Catalysed by guanylate kinase: MAP4_2730.
  dZDP => dZTP. dZDP + ATP <=> dZTP + ADP (R12853, EC 2.7.4.6). Catalysed by nucleoside-diphosphate kinase: MAP4_1556.
  Deoxyguanosine <=> Guanine. Deoxyguanosine + Orthophosphate <=> Guanine + 2-Deoxy-D-ribose 1-phosphate (R01969, EC 2.4.2.1). Catalysed by purine-nucleoside phosphorylase: MAP4_0350.
  dGTP => Deoxyguanosine. dGTP + H2O <=> Deoxyguanosine + Triphosphate (R01856, EC 3.1.5.1). Catalysed by dGTPase: MAP4_1690.
  GTP => GMP. GTP + H2O <=> GMP + Diphosphate (R00426, EC 3.6.1.9). Catalysed by nucleoside triphosphate diphosphatase: MAP4_2871.
  GTP => Guanosine 3'-diphosphate 5'-triphosphate. ATP + GTP <=> AMP + Guanosine 3'-diphosphate 5'-triphosphate (R00429, EC 2.7.6.5). Catalysed by GTP diphosphokinase / guanosine-3',5'-bis(diphosphate) 3'-diphosphatase: MAP4_2809.
  Guanosine 3'-diphosphate 5'-triphosphate <=> Guanosine 3',5'-bis(diphosphate). Guanosine 3'-diphosphate 5'-triphosphate + H2O <=> Guanosine 3',5'-bis(diphosphate) + Orthophosphate (R03409, EC 3.6.1.11, 3.6.1.40). Catalysed by exopolyphosphatase / guanosine-5'-triphosphate,3'-diphosphate pyrophosphatase: MAP4_2866, MAP4_4103.
  Guanosine 3',5'-bis(diphosphate) <=> GDP. Guanosine 3',5'-bis(diphosphate) + H2O <=> GDP + Diphosphate (R00336, EC 3.1.7.2). Catalysed by GTP diphosphokinase / guanosine-3',5'-bis(diphosphate) 3'-diphosphatase: MAP4_2809.
  GTP => 3',5'-Cyclic GMP. GTP <=> 3',5'-Cyclic GMP + Diphosphate (R00434, EC 4.6.1.1). Catalysed by adenylate cyclase: MAP4_1121, MAP4_1315, MAP4_2529, MAP4_3442, MAP4_4391.
  IDP <=> ITP. ATP + IDP <=> ADP + ITP (R00722, EC 2.7.4.6). Catalysed by nucleoside-diphosphate kinase: MAP4_1556.
  ITP => IMP. ITP + H2O <=> IMP + Diphosphate (R00720, EC 3.6.1.66). Catalysed by XTP/dITP diphosphohydrolase: MAP4_1403; nucleoside triphosphate diphosphatase: MAP4_2871.
  alpha-D-Ribose 1-phosphate <=> D-Ribose 5-phosphate (R01057, EC 5.4.2.2). Catalysed by phosphoglucomutase: MAP4_0644.
  XTP => Xanthosine 5'-phosphate. XTP + H2O <=> Xanthosine 5'-phosphate + Diphosphate (R02720, EC 3.6.1.66). Catalysed by XTP/dITP diphosphohydrolase: MAP4_1403.
  dIDP <=> dITP. ATP + dIDP <=> ADP + dITP (R03530, EC 2.7.4.6). Catalysed by nucleoside-diphosphate kinase: MAP4_1556.
  dITP => 2'-Deoxyinosine 5'-phosphate. dITP + H2O <=> 2'-Deoxyinosine 5'-phosphate + Diphosphate (R03531, EC 3.6.1.66). Catalysed by XTP/dITP diphosphohydrolase: MAP4_1403.
  Sulfate => Adenylyl sulfate. ATP + Sulfate <=> Diphosphate + Adenylyl sulfate (R00529, EC 2.7.7.4). Catalysed by bifunctional enzyme CysN/CysC: MAP4_1338; sulfate adenylyltransferase subunit 2: MAP4_1337; sulfate adenylyltransferase: MAP4_1221.
  Adenylyl sulfate => 3'-Phosphoadenylyl sulfate. ATP + Adenylyl sulfate <=> ADP + 3'-Phosphoadenylyl sulfate (R00509, EC 2.7.1.25). Catalysed by adenylylsulfate kinase: MAP4_1220; bifunctional enzyme CysN/CysC: MAP4_1338.
  Adenylyl sulfate => P1,P4-Bis(5'-adenosyl)tetraphosphate. Adenylyl sulfate + ATP <=> Sulfate + P1,P4-Bis(5'-adenosyl)tetraphosphate (R01618, EC 2.7.7.53). Catalysed by ATP adenylyltransferase: MAP4_1101.

[Modules complete in this genome]
  De novo purine biosynthesis, PRPP + glutamine => IMP (M00048)
  Adenine ribonucleotide biosynthesis, IMP => ADP,ATP (M00049)
  Guanine ribonucleotide biosynthesis, IMP => GDP,GTP (M00050)
  Deoxyribonucleotide biosynthesis, ADP/GDP/CDP/UDP => dATP/dGTP/dCTP/dUTP (M00053)
  PRPP biosynthesis, ribose-5P => PRPP (M00005)
